Reactions with no subsystem in Corynebacterium glutamicum ATCC 13032
Subsystem of iCW773_psilocybin (27410/group-assignment-2021-Group-13-Psilocybin-production-in-Corynebacterium-glutamicum), a genome-scale metabolic model of Corynebacterium glutamicum ATCC 13032. It holds 73 reactions and 47 genes.

reaction | equation | compartment | EC | gene rule | PMID
ACHMSC | O-AcetyL L homoserine + L_Cysteine → Acetate + L_Cystathionine + H+ | cytosol | - | - | -
ALDD19x: aldehyde dehydrogenase (phenylacetaldehyde, NAD) | H2O + NAD+ + Phenylacetaldehyde → 2 H+ + NADH + Phenylacetic acid | cytosol | - | cg3096 | - Closed in the default model.
HSST_2 | L_Homoserine + SuccinyL_CoA → CoA + O-Succinyl-L-homoserine | cytosol | - | - | -
MALGT: maltose alpha_D_glucosyltransferase | Maltose → Trehalose | cytosol | - | cg2529 | - Closed in the default model.
TDCM_FREE | ATP + tmcm + Trehalose → ADP + tdcm | cytosol | - | - | -
MYCOLI: MYCOLICACID_Ass | 3.5911 freemyco + 0.044346 tdcm + 0.071339 tmcm → mycoli | cytosol | - | - | -
CG_biomass_cgl_ATCC13032: cgl biomass objective function (ATCC13032) | 0.098705 arabino + 47.7 ATP + 0.01039 DNA + 47.7 H2O + 0.062224 ions + 0.10598 mycoli + 0.098705 peptid + 0.029092 phosph + 0.54028 protein + 0.05195 RNA c + 0.002679 soluble_pool → 47.7 ADP + Biomass: total + 47.7 H+ + 47.7 Phosphate | cytosol | - | - | -
TMCM_FREE | ATP + freemyco + Trehalose → ADP + tmcm | cytosol | - | - | -
TREptsp: trehalose via PEP:Pyr | Phosphoenolpyruvate + Trehalose → Pyruvate + alpha,alpha'-Trehalose 6-phosphate | cytosol | - | cg3182 or cg3186 or cg2117 | -
PYRC: pyruvate carboxylase | ATP + Bicarbonate + Pyruvate → ADP + H+ + Oxaloacetate + Phosphate | cytosol | - | cg0791 | -
2METS: 2_Methylcitrate synthase | H2O + Oxaloacetate + PropanoyL_CoA → CoA + hcat | cytosol | - | cg0762 | - Closed in the default model.
PPASUCC | Oxaloacetate + Propionate (n-C3:0) → Pyruvate + Succinate | cytosol | - | - | - Closed in the default model.
LDH: L_lactate dehydrogenase | H+ + NADH + Pyruvate → L_Lactate + NAD+ | cytosol | - | cg3219 | -
TRE6p: trehalose-6-phosphate hydrolase | H2O + alpha,alpha'-Trehalose 6-phosphate → D_Glucose 6-phosphate + D_Glucose | cytosol | - | - | -
INPTH: inositoL_3-phosphate synthase | D_Glucose 6-phosphate → 1D_myo-Inositol 1-phosphate | cytosol | - | cg3323 | - Closed in the default model.
PEPTH: PEPTIDOGLYCAN_Ass | 0.89721 D AlanyL D alanine + 2.2426 ATP + 0.48358 D_Glucose + 0.48358 Glycine + 2.2426 H2O + 0.48358 UDP-N-acetyL D glucosamine + 0.48358 UDP-N-acetylmuramate + 0.48358 UDP-N-acetylmuramoyL L alanyL D gamma-glutamyL meso-2,6 Diaminopimelate → 2.2426 ADP + 0.49233 L_Alanine + 2.2426 H+ + peptid + 2.2426 Phosphate + 0.48358 UDP + 0.48358 UMP | cytosol | - | - | -
VPAMT: Valine-pyruvate aminotransferase | 3 MethyL 2-oxobutanoate + L_Alanine → Pyruvate + L_Valine | cytosol | - | cg3149 | -
PROTEIN | 1.3527 L_Alanine + 0.38519 L_Arginine + 0.39281 L_Asparagine + 0.39281 L_Aspartate + 40.0656 ATP + 0.089437 L_Cysteine + 0.69314 L_Glutamine + 1.1139 L_Glutamate + 0.71651 Glycine + 30.7601 H2O + 0.13619 L_Histidine + 0.38316 L_Isoleucine + 0.71347 L_Leucine + 0.37909 L_Lysine + 0.15347 L_Methionine + 0.26018 L_Phenylalanine + 0.32319 L_Proline + 0.498 L_Serine + 0.5539 L_Threonine + 0.055899 L_Tryptophan + 0.15753 L_Tyrosine + 0.55492 L_Valine → 40.0656 ADP + 40.0656 H+ + 40.0656 Phosphate + protein | cytosol | - | - | -
MAN1PG: mannose-1-phosphate guanylyltransferase | GTP + D_Mannose 1-phosphate → GDP D mannose + Diphosphate | cytosol | - | cg0849 | - Closed in the default model.
MSDH: methylmalonate_Semialdehyde dehydrogenase | 2 MethyL 3-oxopropanoate + CoA + H2O + NAD+ → Bicarbonate + NADH + PropanoyL_CoA | cytosol | - | cg0199 or cg0355 | - Closed in the default model.
MM_COA_ADD5: PropanoyL_CoA:carbon_Dioxide ligase (ADP-forming) | ATP + Bicarbonate + PropanoyL_CoA → ADP + H+ + (S) MethylmalonyL CoA + Phosphate | cytosol | - | cg0811 | - Closed in the default model.
UDPARA | H+ + alpha_D_Ribose 5-phosphate + UTP → Diphosphate + udpara | cytosol | - | - | -
ARATH: ARABINOGALACTAN_Ass | 6.6402 udpara + 0.71115 UDPgalactose → arabino + 7.3514 UDP | cytosol | - | - | -
MAN2D: mannitol 2_Dehydrogenase | D_Fructose + H+ + NADH → D_Mannitol + NAD+ | cytosol | - | cg0143 | - Closed in the default model.
HDPA1: dihydroxyacetone phosphate phosphatase | Dihydroxyacetone + Phosphate → Dihydroxyacetone phosphate + H2O | cytosol | - | - | - Closed in the default model.
HDPA2: dihydroxyacetone phosphate phosphatase2 | ATP + Dihydroxyacetone → ADP + Dihydroxyacetone phosphate | cytosol | - | - | - Closed in the default model.
CSND: Creatinine deaminase | Creatinine + H2O → Ammonia + N_Methylhydantoin | cytosol | - | cg0104 | - Closed in the default model.
UREAAH: urea amidohydrolase | H2O + Urea → CO2 + 2 Ammonium | cytosol | - | cg0113 and cg0114 and cg0115 | - Closed in the default model.
BTNAMP: Biotin:CoA ligase (AMP-forming) | ATP + Biotin + H+ → BiotinyL_5-AMP + Diphosphate | cytosol | - | - | - Closed in the default model.
BAMPN: BiotinyL_5'-AMP:apo-[carboxylase] ligase (AMP-forming) | Apo-[carboxylase] + BiotinyL_5-AMP → AMP + Holo-[carboxylase] + H+ | cytosol | - | - | - Closed in the default model.
UAMDH: UDP-N-acetylmuramate dehydrogenase | H+ + NADPH + UDP-N-acetyl-3-O-(1-carboxyvinyl)-D-glucosamine → NADP+ + UDP-N-acetylmuramate | cytosol | - | cg0423 and cg0476 | -
GLYOD: glycolate oxidase | Glycolate + O2 → Glyoxylate + Hydrogen peroxide | cytosol | - | cg2543 | - Closed in the default model.
MSDHD: malonate_Semialdehyde dehydrogenase | CoA + Malonate semialdehyde + NAD+ → AcetyL_CoA + CO2 + NADH | cytosol | - | cg0199 or cg0355 | - Closed in the default model.
ACBCP: AcetyL_CoA carboxylase | AcetyL_CoA + carboxybiotin-carboxyL_carrier protein → Holo-[carboxylase] + MalonyL_CoA | cytosol | - | - | - Closed in the default model.
SOL_POOL | 0.12386 AcetyL_CoA + 0.099086 S-AdenosyL L methionine + 0.000887 Biotin + 0.099086 chorismate + 0.074314 CoA + 0.013872 MalonyL_CoA + 0.79269 NAD+ + 0.019817 NADH + 0.049543 NADP+ + 0.14863 NADPH + 0.099086 Pyridoxal 5'-phosphate + 0.043598 SuccinyL_CoA + 0.024558 Undecaprenyl diphosphate → soluble_pool | cytosol | - | - | -
PY5PSH: pyridoxal 5'-phosphate synthase | Glyceraldehyde 3-phosphate + L_Glutamine + alpha_D_Ribose 5-phosphate → L_Glutamate + 3 H2O + H+ + Phosphate + Pyridoxal 5'-phosphate | cytosol | - | cg0898 and cg0899 | -
GLUNATF: glutamate N-acetyltransferase | N2-AcetyL L ornithine + L_Glutamate ⇌ N-AcetyL L glutamate + Ornithine | cytosol | - | cg1581 | -
ORNC: ornithine cyclase | Ornithine → Ammonia + L_Proline | cytosol | - | cg1784 | - Closed in the default model.
TDPDSH: dTDP-4_Dehydrorhamnose 3,5-epimerase | dTDP-4 Dehydro-6 Deoxy D glucose → dTDP-4 Dehydro-6 Deoxy L mannose | cytosol | - | cg0402 | - Closed in the default model.
TRATF: taurine aminotransferase | 2-Oxoglutarate + tau → 2_Sulfoacetaldehyde + L_Glutamate | cytosol | - | cg2680 or cg0250 | - Closed in the default model.
EX_zn2_e: Zinc exchange | → Zinc | extracellular space | - | cg0041 or cg1447 | -
5FTHFC: 5-formyltetrahydrofolate cyclo_Ligase | 5-Formyltetrahydrofolate + ATP → ADP + 5,10_Methylenetetrahydrofolate + Phosphate | cytosol | - | cg1003 | - Closed in the default model.
TMDS2: thymidylate synthase2 | dUMP + H+ + 5,10_Methylenetetrahydrofolate + NADPH → dTMP + NADP+ + 5,6,7,8-Tetrahydrofolate | cytosol | - | cg2162 | -
DNA | 4.4671 ATP + 0.75257 dAMP + 0.87632 dCMP + 0.87632 dGMP + 0.75257 dTMP + 1.2103 H2O → 4.4671 AMP + DNA + 4.4671 H+ + 4.4671 Diphosphate | cytosol | - | - | -
PPTHpp: Phosphonate hydrogenase | H2O + Phosphonate → H2 + Phosphate | cytosol | - | cg2700 | - Closed in the default model.
SFRD: sulfite reductase | Oxidized ferredoxin + 3 H2O + Hydrogen sulfide → 6 Reduced ferredoxin + 6 H+ + Sulfite | cytosol | - | cg3118 | - Closed in the default model.
SO3TRDRD | Adenosine 5'-phosphosulfate + Reduced thioredoxin → AMP + 2 H+ + Sulfite + Oxidized thioredoxin | cytosol | - | - | -
MI2DH: myo-inositol 2_Dehydrogenase | myo-Inositol + NAD+ → 2-Inosose + H+ + NADH | cytosol | - | cg0204 or cg2313 or cg3391 or cg3392 | - Closed in the default model.
MI2DHT: myo-inosose-2 dehydratase | 2-Inosose → H2O + 3D (3,5/4)-Trihydroxycyclohexane-1,2 Dione | cytosol | - | cg0203 | - Closed in the default model.
THCDH: THcHDO hydrolase | H2O + 3D (3,5/4)-Trihydroxycyclohexane-1,2 Dione → 5 Deoxy D glucuronate | cytosol | - | cg0202 | - Closed in the default model.
D5GIS: 5_Deoxy-glucuronate isomerase | 5 Deoxy D glucuronate → 5 Dehydro-2 Deoxy D gluconate | cytosol | - | cg0201 | - Closed in the default model.
D52DGK: 5 Dehydro-2 Deoxygluconokinase | ATP + 5 Dehydro-2 Deoxy D gluconate → 6-Phospho-5 Dehydro-2 Deoxy D gluconate + ADP | cytosol | - | cg0197 | - Closed in the default model.
ACHACB: O-acetylhomoserine aminocarboxypropyltransferase | O-AcetyL L homoserine + Methanethiol → Acetate + L_Homocysteine | cytosol | - | cg0755 | - Closed in the default model.
GSNHYDRO: GSNHYDROLASE | Guanosine + H2O → Guanine + D_Ribose | cytosol | - | cg1294 or cg1295 | -
INPSHE: indoleglycerol phosphate synthetase | 1-(2-Carboxyphenylamino)-1_Deoxy_D_ribulose 5-phosphate → C'-(3-Indolyl)-glycerol 3-phosphate + CO2 + H2O | cytosol | - | cg3362 | -
AGPSC | Glycerol 3-phosphate + 0.004 cis-hexadec-9-enoyL_[acyL_carrier protein] (n-C16:1) + 0.004 MyristoyL_ACP (n-C14:0ACP) + 0.01 OctadecanoyL_ACP (n-C18:0ACP) + 0.544 cis-octadec-11-enoyL_[acyL_carrier protein] (n-C18:1) + 0.438 PalmitoyL_ACP (n-C16:0ACP) → 1 Acyl sn glycerol 3 phosphate C1920H3622O700P100 + acyl carrier protein | cytosol | - | - | -
PA | 1 Acyl sn glycerol 3 phosphate C1920H3622O700P100 + 0.004 cis-hexadec-9-enoyL_[acyL_carrier protein] (n-C16:1) + 0.004 MyristoyL_ACP (n-C14:0ACP) + 0.01 OctadecanoyL_ACP (n-C18:0ACP) + 0.544 cis-octadec-11-enoyL_[acyL_carrier protein] (n-C18:1) + 0.438 PalmitoyL_ACP (n-C16:0ACP) → acyl carrier protein + phosphatidate | cytosol | - | - | -
CDPDAG | CTP + phosphatidate → CDPdiacylglycerol + Diphosphate | cytosol | - | - | -
APG | CDPdiacylglycerol + Glycerol 3-phosphate → apg + CMP | cytosol | - | - | -
CLPN | apg → Cardiolipin + Glycerol + Phosphate | cytosol | - | - | -
PPTHTH: PHOSPHOLIPID_Ass | 1.0585 apg + 0.0065396 Cardiolipin + 0.03083 phosphatidate + 0.060725 pim + 0.039238 pit → phosph | cytosol | - | - | -
PIT | CDPdiacylglycerol → pit | cytosol | - | - | -
PIM | pit → pim | cytosol | - | - | -
FREENTCO: FREEMYCOLICACID_Ass | 0.012 cis-hexadec-9-enoyL_[acyL_carrier protein] (n-C16:1) + 0.007 MyristoyL_ACP (n-C14:0ACP) + 0.009 OctadecanoyL_ACP (n-C18:0ACP) + 0.521 cis-octadec-11-enoyL_[acyL_carrier protein] (n-C18:1) + 0.437 PalmitoyL_ACP (n-C16:0ACP) + 0.014 cis-tetradec-7-enoyL_[acyL_carrier protein] (n-C14:1) → acyl carrier protein + freemyco | cytosol | - | - | -
IONS | 0.54282 Calcium + 0.54282 Chloride + 0.002624 Co2+ + 0.073913 Cu2+ + 0.70023 Fe2+ + 0.81422 Fe3+ + 20.3556 potassium + 0.90469 magnesium + 0.072104 Mn2+ + 0.033655 nickel + 0.45235 Sulfate + 0.035554 Zinc → ions | cytosol | - | - | -
RNA | 1.9309 ATP + 0.6972 CTP + 1.0161 GTP + 0.7062 UTP → 1.243 ADP + 1.8644 H2O + 1.243 H+ + 3.1074 Diphosphate + RNA c | cytosol | - | - | -
CrTdc | L_Tryptophan → tryptamine + CO2 | cytosol | - | - | -
psiH | tryptamine + 2 NADPH + O2 → 4-Hydroxytryptamine + 2 NADP+ + H2O | cytosol | - | - | -
psiK | 4-Hydroxytryptamine + ATP → Norbaeocystin + ADP | cytosol | - | - | -
psiM | Norbaeocystin + S-AdenosyL L methionine → Baeocystin + S-AdenosyL L homocysteine | cytosol | - | - | -
psiM2 | Baeocystin + S-AdenosyL L methionine → Psilocybin + S-AdenosyL L homocysteine | cytosol | - | - | -
pho | Psilocybin + H+ → psilocin + Phosphate | cytosol | - | - | -
psiK2 | psilocin + ATP → Psilocybin + ADP | cytosol | - | - | -

Genes: cg3149, cg0762, cg3096, cg2529, cg0849, cg0811, cg0199, cg0355, cg0143, cg0104, cg1581, cg1784, cg0113, cg0114, cg0115, cg3323, cg0423, cg0476, cg0791, cg2543, cg0898, cg0899, cg0402, cg2680, cg0250, cg0041, cg1447, cg1003, cg2162, cg2700, cg3118, cg0197, cg0201, cg0204, cg2313, cg3391, cg3392, cg0203, cg0202, cg0755, cg1294, cg1295, cg3219, cg3182, cg3186, cg2117, cg3362